# Arginine and proline metabolism - Paenibacillus polymyxa SC2
KEGG pathway ppm00330
Organism: Paenibacillus polymyxa SC2 (Prokaryotes > Bacteria > Bacilli > Paenibacillus)
The steps and any description are KEGG's general ones. This genome's genes are matched to them by orthology.
Class: Metabolism > Amino acid metabolism

Proline biosynthesis, glutamate => proline (module M00015, complete in this genome):
Step 1: L-Glutamate => L-Glutamyl 5-phosphate. ATP + L-Glutamate <=> ADP + L-Glutamyl 5-phosphate (R00239, EC 2.7.2.11). Catalysed by glutamate 5-kinase: proB (PPSC2_14310).
Step 2: L-Glutamyl 5-phosphate => L-Glutamate 5-semialdehyde. L-Glutamate 5-semialdehyde + Orthophosphate + NADP+ <=> L-Glutamyl 5-phosphate + NADPH + H+ (R03313, EC 1.2.1.41). Catalysed by glutamate-5-semialdehyde dehydrogenase: proA (PPSC2_14315).
Step 3: L-Glutamate 5-semialdehyde <=> (S)-1-Pyrroline-5-carboxylate. L-Glutamate 5-semialdehyde <=> (S)-1-Pyrroline-5-carboxylate + H2O (R03314). Non-enzymatic.
Step 4: (S)-1-Pyrroline-5-carboxylate <=> L-Proline. L-Proline + NADP+ <=> (S)-1-Pyrroline-5-carboxylate + NADPH + H+ (R01251, EC 1.5.1.2). Catalysed by pyrroline-5-carboxylate reductase: proC (PPSC2_14320).

Polyamine biosynthesis, arginine => agmatine => putrescine => spermidine (module M00133, partly present):
Step 1: L-Arginine => Agmatine. L-Arginine <=> Agmatine + CO2 (R00566, EC 4.1.1.19). Catalysed by arginine decarboxylase: cad (PPSC2_15690).
Step 2: Agmatine => Putrescine. Reaction R01157. No gene is listed for this step.
Step 3: New starting compound: S-Adenosyl-L-methionine => S-Adenosylmethioninamine. S-Adenosyl-L-methionine + H+ <=> S-Adenosylmethioninamine + CO2 (R00178, EC 4.1.1.50). Catalysed by S-adenosylmethionine decarboxylase: speD1 (PPSC2_06745), speD3 (PPSC2_19485).
Step 4: S-Adenosylmethioninamine + Putrescine => Spermidine. S-Adenosylmethioninamine + Putrescine <=> 5'-Methylthioadenosine + Spermidine (R01920, EC 2.5.1.16). Catalysed by spermidine synthase: speE (PPSC2_00610).

Further reactions:
- N4-Acetylaminobutanal => 4-Acetamidobutanoate. N4-Acetylaminobutanal + NAD+ + H2O <=> 4-Acetamidobutanoate + NADH + H+ (R05050, EC 1.2.1.3). Catalysed by aldehyde dehydrogenase (NAD+): fusE (PPSC2_00395).
- (S)-1-Pyrroline-5-carboxylate <=> L-Proline. L-Proline + NAD+ <=> (S)-1-Pyrroline-5-carboxylate + NADH + H+ (R01248, EC 1.5.1.2). Catalysed by pyrroline-5-carboxylate reductase: proC.
- L-Arginine => L-Ornithine. L-Arginine + H2O <=> L-Ornithine + Urea (R00551, EC 3.5.3.1). Catalysed by arginase: PPSC2_19725.
- N(omega)-Hydroxyarginine => Nitric oxide. 2 N(omega)-Hydroxyarginine + Reduced flavodoxin + 2 Oxygen <=> 2 L-Citrulline + 2 Nitric oxide + Oxidized flavodoxin + 2 H2O (R11713, EC 1.14.14.47). Catalysed by nitric-oxide synthase, bacterial: nos (PPSC2_23875).
- 4-Guanidinobutanamide => 4-Guanidinobutanoate. 4-Guanidinobutanamide + H2O <=> 4-Guanidinobutanoate + Ammonia (R03180, EC 3.5.1.4). Catalysed by amidase: gatA1 (PPSC2_07840), gat (PPSC2_12215).
- L-Arginine => N(omega)-Hydroxyarginine. 2 L-Arginine + 2 Reduced flavodoxin + 2 Oxygen <=> 2 N(omega)-Hydroxyarginine + 2 Oxidized flavodoxin + 2 H2O (R11712, EC 1.14.14.47). Catalysed by nitric-oxide synthase, bacterial: nos.
- Agmatine => N-Carbamoylputrescine. Agmatine + H2O <=> N-Carbamoylputrescine + Ammonia (R01416, EC 3.5.3.12). Catalysed by agmatine deiminase: PPSC2_11600.
- N-Carbamoylputrescine => Putrescine. N-Carbamoylputrescine + H2O <=> Putrescine + CO2 + Ammonia (R01152, EC 3.5.1.53). Catalysed by N-carbamoylputrescine amidase: PPSC2_11605.
- 4-Aminobutyraldehyde => 4-Aminobutanoate. 4-Aminobutyraldehyde + NADP+ + H2O <=> 4-Aminobutanoate + NADPH + H+ (R01986, EC 1.2.1.3). Catalysed by aldehyde dehydrogenase (NAD+): fusE.
- 4-Aminobutyraldehyde => 4-Aminobutanoate. 4-Aminobutyraldehyde + NAD+ + H2O <=> 4-Aminobutanoate + NADH + H+ (R02549, EC 1.2.1.3). Catalysed by aldehyde dehydrogenase (NAD+): fusE.
- Putrescine => N-Acetylputrescine. Acetyl-CoA + Putrescine <=> CoA + N-Acetylputrescine (R01154, EC 2.3.1.57). Catalysed by diamine N-acetyltransferase: PPSC2_22720.
- Agmatine => N1-[(S)-3-amino-3-carboxypropyl]agmatine. N1-[(S)-3-amino-3-carboxypropyl]agmatine + NADP+ + H2O <=> Agmatine + L-Aspartate 4-semialdehyde + NADPH + H+ (R13291, EC 1.5.1.55). Catalysed by carboxyaminopropylagmatine dehydrogenase: lyS2 (PPSC2_08685).
- N1-[(S)-3-amino-3-carboxypropyl]agmatine => N1-(3-Aminopropyl)agmatine. N1-[(S)-3-amino-3-carboxypropyl]agmatine <=> N1-(3-Aminopropyl)agmatine + CO2 (R13284, EC 4.1.1.127). Catalysed by carboxyaminopropylagmatine decarboxylase: nspC (PPSC2_08690).
- L-1-Pyrroline-3-hydroxy-5-carboxylate => Hydroxyproline. Hydroxyproline + NAD+ <=> L-1-Pyrroline-3-hydroxy-5-carboxylate + NADH + H+ (R03291, EC 1.5.1.2). Catalysed by pyrroline-5-carboxylate reductase: proC.
- L-1-Pyrroline-3-hydroxy-5-carboxylate => Hydroxyproline. Hydroxyproline + NADP+ <=> L-1-Pyrroline-3-hydroxy-5-carboxylate + NADPH + H+ (R03293, EC 1.5.1.2). Catalysed by pyrroline-5-carboxylate reductase: proC.
- Peptide => L-Proline. Peptide + H2O <=> L-Proline + Peptide (R00135, EC 3.4.11.5). Catalysed by proline iminopeptidase: yclE (PPSC2_12000).

Other genes on the map:
- PPSC2_11545: spermidine synthase

Modules complete in this genome:
- Proline biosynthesis, glutamate => proline (M00015)
